One subsystem of EMBL GEMs Vibrio fischeri ES114, a genome-scale metabolic model of Vibrio fischeri ES114: 3 reactions and 2 genes.
The model file names no subsystems; reactions are grouped by the subsystem or pathway that their identifiers have in BiGG, VMH, KEGG or MetaCyc, so a group may be only a fragment of its pathway.

1. Glycerate kinase, EC 2.7.1.31
   ATP + (R)-Glycerate -> 3-Phospho-D-glycerate + ADP + H+  (cytosol)
   Genes: YP_205540.1

2. Glycolate dehydrogenase (NAD), EC 1.1.1.79
   Glyoxylate + H+ + Nicotinamide adenine dinucleotide - reduced -> Glycolate + Nicotinamide adenine dinucleotide  (cytosol)
   Genes: YP_205783.1

3. Glycolate dehydrogenase (NADP), EC 1.1.1.79
   Glyoxylate + H+ + Nicotinamide adenine dinucleotide phosphate - reduced -> Glycolate + Nicotinamide adenine dinucleotide phosphate  (cytosol)
   Genes: YP_205783.1

Subsystem: Glyoxylate Metabolism